Xenobiotic tolerance in an organism or community that the file does not name
Subsystem of SRR9275272.asm1 (Gibbons-Lab/2021_microbiome_course_data), a genome-scale metabolic model of an organism or community that the file does not name. It holds 11 reactions and 3 genes.
The model file names no subsystems; reactions are grouped by the subsystem or pathway that their identifiers have in BiGG, VMH, KEGG or MetaCyc, so a group may be only a fragment of its pathway.

1. TNT nitroreductase 4 Hydroxylamino 2 6 dinitrotoluene (TNTR1)
   H+ + 2 Nicotinamide adenine dinucleotide phosphate - reduced + 2 4 6 Trinitrotoluene => 4 Hydroxylamino 2 6 dinitrotoluene + H2O + 2 Nicotinamide adenine dinucleotide phosphate  (cytosol)
   Genes: k141_54_78

2. 2 4 6 dinitrotoluene meisenheimer dihydrideTNT derived hydroxylamines condensation (TNTHAC1)
   4 Hydroxylamino 2 6 dinitrotoluene + 2 4 6 trinitrotoluene Meisenheimer dihydride complex => N N bis 3 5 dinitrotolyl amine + H2O + Nitrite  (cytosol)
   Genes: none (spontaneous)

3. N N bis 3 5 dinitrotolyl  amine extrusion pump (DNTAep)
   N N bis 3 5 dinitrotolyl amine [cytosol] + H+ [periplasm] => N N bis 3 5 dinitrotolyl amine [extracellular space] + H+ [cytosol]
   Genes: k141_46_190 and k141_72_139

4. TNT nitroreductase 4 Hydroxylamino 2 6 dinitrotoluene (TNTR1x)
   H+ + 2 Nicotinamide adenine dinucleotide - reduced + 2 4 6 Trinitrotoluene => 4 Hydroxylamino 2 6 dinitrotoluene + H2O + 2 Nicotinamide adenine dinucleotide  (cytosol)
   Genes: k141_54_78

5. TNT nitroreductase 2 Hydroxylamino 4 6 dinitrotoluene (TNTR2)
   H+ + 2 Nicotinamide adenine dinucleotide phosphate - reduced + 2 4 6 Trinitrotoluene => 2 Hydroxylamino 4 6 dinitrotoluene + H2O + 2 Nicotinamide adenine dinucleotide phosphate  (cytosol)
   Genes: k141_54_78

6. 2 4 6 dinitrotoluene meisenheimer dihydrideTNT derived hydroxylamines condensation (TNTHAC2)
   2 Hydroxylamino 4 6 dinitrotoluene + 2 4 6 trinitrotoluene Meisenheimer dihydride complex => N 2 methyl 3 5 dinitrophenyl 4 methyl 3 5 dinitroaniline + H2O + Nitrite  (cytosol)
   Genes: none (spontaneous)

7. N  2 methyl 3 5 dinitrophenyl  4 methyl 3 5 dinitroaniline extrusion pump (MDNTHAep)
   N 2 methyl 3 5 dinitrophenyl 4 methyl 3 5 dinitroaniline [cytosol] + H+ [periplasm] => N 2 methyl 3 5 dinitrophenyl 4 methyl 3 5 dinitroaniline [extracellular space] + H+ [cytosol]
   Genes: k141_46_190 and k141_72_139

8. TNT nitroreductase 2 Hydroxylamino 4 6 dinitrotoluene (TNTR2x)
   H+ + 2 Nicotinamide adenine dinucleotide - reduced + 2 4 6 Trinitrotoluene => 2 Hydroxylamino 4 6 dinitrotoluene + H2O + 2 Nicotinamide adenine dinucleotide  (cytosol)
   Genes: k141_54_78

9. TNT nitroreductase Meisenheimer monohydride complex forming (TNTR3)
   H+ + Nicotinamide adenine dinucleotide phosphate - reduced + 2 2 4 6 Trinitrotoluene => Nicotinamide adenine dinucleotide phosphate + 2 2 4 6 Trinitrotoluene Meisenheimer monohydride complex  (cytosol)

10. TNT nitroreductase Meisenheimer dihydride complex forming (TNTR4)
   H+ + Nicotinamide adenine dinucleotide phosphate - reduced + 2 2 4 6 Trinitrotoluene Meisenheimer monohydride complex => Nicotinamide adenine dinucleotide phosphate + 2 2 4 6 trinitrotoluene Meisenheimer dihydride complex  (cytosol)

11. 2 4 6 trinitrotoluene extrusion pump (TNTep)
   H+ [periplasm] + 2 4 6 Trinitrotoluene [cytosol] => H+ [cytosol] + 2 4 6 Trinitrotoluene [extracellular space]
   Genes: k141_46_190 and k141_72_139

Genes: k141_46_190, k141_72_139, k141_54_78